Nucleotide Metabolism in Coprococcus eutactus ATCC 27759
Subsystem of Coprococcus eutactus ATCC 27759 (cgj-tang/MAMBO_MCMC_run), a genome-scale metabolic model of Coprococcus eutactus ATCC 27759. It holds 3 reactions and 3 genes.
The model file names no subsystems; reactions are grouped by the subsystem or pathway that their identifiers have in BiGG, VMH, KEGG or MetaCyc, so a group may be only a fragment of its pathway.

- AMP + triphosphate(5-) <=> ADP + Diphosphate in the cytosol. adenylate kinase (Inorganic triphosphate) (EC 2.7.4.3), encoded by 0000000.0.peg.737.
- 5-amino-1-(5-phospho-D-ribosyl)imidazole + ATP + Bicarbonate => 5-amino-1-(5-phospho-D-ribosyl)imidazole-4-carboxylate + ADP + proton + hydrogenphosphate in the cytosol. Phosphoribosylaminoimidazole carboxylase (EC 4.1.1.21), encoded by 411474.6.peg.251.
- ATP + Ammonium + UTP => ADP + CTP + 2 proton + hydrogenphosphate in the cytosol. CTP synthase (NH3) (EC 6.3.4.2), encoded by 0000000.0.peg.2375.